KBase model GCF_000270145.1, a genome-scale metabolic model of Streptococcus gallolyticus subsp. gallolyticus ATCC 43143: subsystems with one or two reactions
The model file names no subsystems; reactions are grouped by the subsystem or pathway that their identifiers have in BiGG, VMH, KEGG or MetaCyc, so a group may be only a fragment of its pathway.

Biosynthesis of siderophore group nonribosomal peptides
- H2O + Isochorismate => Pyruvate + 2,3-Dihydroxy-2,3-dihydrobenzoate in the cytosol. Isochorismate pyruvate-hydrolase (EC 3.3.2.1), encoded by SGGB_RS09430.

S-adenosyl-L-methionine cycle I
- S-Ribosylhomocysteine => Homocysteine + 4-5-dihydroxy-2-3-pentanedione in the cytosol. S-ribosylhomocysteine lyase (EC 4.4.1.21), encoded by SGGB_RS02550.

superpathway of (Kdo)2-lipid A biosynthesis
- D-Arabinose5-phosphate <=> D-Ribulose5-phosphate in the cytosol. D-arabinose-5-phosphate aldose-ketose-isomerase (EC 5.3.1.13), encoded by SGGB_RS10695.

(aminomethyl)phosphonate degradation
- H2O + PPi => 2 Phosphate + H+ in the cytosol. diphosphate phosphohydrolase (EC 3.6.1.1), encoded by SGGB_RS09035 or SGGB_RS05030.

Cysteine Metabolism
- H2S2O3 + O-Acetyl-L-serine + trdrd => Acetate + H+ + Sulfite + L-Cysteine + trdox in the cytosol. O3-acetyl-L-serine:thiosulfate 2-amino-2-carboxyethyltransferase (reducing, L-cysteine-forming) (EC 2.5.1.47, 2.5.1.49), encoded by SGGB_RS02620 and SGGB_RS04775.

Taurine and hypotaurine metabolism
- ATP + Acetate <=> ADP + Acetylphosphate in the cytosol. ATP:acetate phosphotransferase (EC 2.7.2.1, 2.7.2.15), encoded by SGGB_RS00670.
- Phosphate + Acetyl-CoA <=> CoA + Acetylphosphate in the cytosol. acetyl-CoA:phosphate acetyltransferase (EC 2.3.1.8), encoded by SGGB_RS05285.

Transport, Vacuolar
- H2O [cytosol] => H2O [extracellular space]. H2Ot5, no gene assigned.

Inositol phosphate metabolism
- H2O + Inositol 1-phosphate => Phosphate + L-Inositol in the cytosol. 1D-myo-Inositol 1-phosphate phosphohydrolase (EC 3.1.3.25), encoded by SGGB_RS05975.
- H2O + Inositol 4-phosphate => Phosphate + L-Inositol in the cytosol. 1D-myo-Inositol 4-phosphate phosphohydrolase (EC 3.1.3.25), encoded by SGGB_RS05975.

Purine and Pyrimidine Biosynthesis
- S-Dihydroorotate + Menaquinone 8 => Orotate + Menaquinol 8 in the cytosol. dihydroorotic acid (menaquinone-8) (EC 1.3.3.1), encoded by SGGB_RS05015 and SGGB_RS05020 and SGGB_RS03370.

Fructose and mannose metabolism
- ATP + D-fructose-1-phosphate <=> ADP + H+ + D-fructose-1,6-bisphosphate in the cytosol. ATP:D-fructose-1-phosphate 6-phosphotransferase (EC 2.7.1.56), encoded by SGGB_RS01305 and SGGB_RS06780.
- D-fructose-1-phosphate <=> Glycerone-phosphate + D-Glyceraldehyde in the cytosol. D-Fructose 1-phosphate D-glyceraldehyde-3-phosphate-lyase (EC 4.1.2.13), encoded by SGGB_RS01870.

Oxidative Phosphorylation
- L-Lactate + Ubiquinone-8 => Pyruvate + Ubiquinol-8 in the cytosol. lactate oxidation (EC 1.1.2.3), encoded by SGGB_RS06950 and SGGB_RS05835 and SGGB_RS10285.
- L-Lactate + Menaquinone 8 => Pyruvate + Menaquinol 8 in the cytosol. L-Lactate dehydrogenase (menaquinone) (EC 1.1.2.3), encoded by SGGB_RS06950 and SGGB_RS05835 and SGGB_RS10285.

glycerol degradation I
- Glycerol [cytosol] <=> Glycerol [extracellular space]. glycerol transport in/out via diffusion reversible, encoded by SGGB_RS05525.

superpathway of phospholipid biosynthesis I (bacteria)
- Glycerol-3-phosphate + strcoa => CoA + 1-octadecanoyl-sn-glycerol 3-phosphate in the cytosol. acyl-CoA:sn-glycerol-3-phosphate 1-O-acyltransferase (EC 2.3.1.15), encoded by SGGB_RS00220 and SGGB_RS05060.

Carbon fixation in photosynthetic organisms
- Sedoheptulose 1,7-bisphosphate <=> Glycerone-phosphate + D-Erythrose4-phosphate in the cytosol. Sedoheptulose 1,7-bisphosphate D-glyceraldehyde-3-phosphate-lyase (EC 4.1.2.-, 4.1.2.13), encoded by SGGB_RS01870.
- D-fructose-6-phosphate + Glyceraldehyde3-phosphate <=> D-Xylulose5-phosphate + D-Erythrose4-phosphate in the cytosol. D-Fructose 6-phosphate:D-glyceraldehyde-3-phosphate glycolaldehyde transferase (EC 2.2.1.1), encoded by SGGB_RS02405 and SGGB_RS10665.

Peptidoglycan Metabolism
- ATP + NH3 + Undecaprenyl-diphospho-N-acetylmuramoyl-(N-acetylglucosamine)-L-alanyl-D-glutamyl-L-lysyl-D-alanyl-D-alanine => ADP + Phosphate + H+ + Undecaprenyl-diphospho-N-acetylmuramoyl-(N-acetylglucosamine)-L-alanyl-D-glutaminyl-L-lysyl-D-alanyl-D-alanine in the cytosol. Undecaprenyl-diphospho-N-acetylmuramoyl-(N-acetylglucosamine)- (EC 6.3.1.2), encoded by SGGB_RS10070.

Aminobenzoate degradation
- H2O + Benzamide => NH3 + Benzoate in the cytosol. Acylamide aminohydrolase (EC 3.5.1.4), encoded by SGGB_RS03585.

Synthesis and degradation of ketone bodies
- H2O + Acetyl-CoA + Acetoacetyl-CoA => CoA + H+ + HMG-CoA in the cytosol. acetyl-CoA:acetoacetyl-CoA C-acetyltransferase (thioester-hydrolysing, carboxymethyl-forming) (EC 2.3.3.10, 4.1.3.5), encoded by SGGB_RS06490.

Lipoic acid metabolism
- ATP + Lipoate <=> PPi + Lipoyl-AMP in the cytosol. ATP:lipoate adenylyltransferase (EC 2.7.7.63), encoded by SGGB_RS04565.

superoxide radicals degradation
- 2 H+ + 2 O2- => O2 + H2O2 in the cytosol. Superoxide:superoxide oxidoreductase (EC 1.15.1.1), encoded by SGGB_RS03515.

Ascorbate and aldarate metabolism
- H2O + L-Ascorbate 6-phosphate => 3-keto-L-gulonate-6-phosphate in the cytosol. L-ascorbate 6-phosphate lactonase (EC 3.1.1.-), encoded by SGGB_RS10675.

superpathway of chorismate metabolism
- H2O + GTP => Formate + H+ + 7,8-Dihydroneopterin 3'-triphosphate in the cytosol. GTP 7,8-8,9-dihydrolase (EC 3.5.4.16), encoded by SGGB_RS06350.
- 1-4-Dihydroxy-2-naphthoate + Farnesylfarnesylgeraniol => CO2 + PPi + 2-Demethylmenaquinol 8 in the cytosol. 1,4-dihydroxy-2-naphthoate octaprenyltransferase (EC 2.5.1.74), no gene assigned.

Lysine degradation
- 2-Oxo-6-aminocaproate => H2O + H+ + delta1-Piperideine-2-carboxylate in the cytosol. 6-Amino-2-oxohexanoate cyclation, no gene assigned.

Nitrogen metabolism
- H+ + H2CO3 <=> H2O + CO2 in the cytosol. carbonate hydro-lyase (carbon-dioxide-forming) (EC 4.2.1.1), encoded by SGGB_RS10540.

Citric Acid Cycle
- Fumarate + Menaquinol 8 <=> Succinate + Menaquinone 8 in the cytosol. fumarate reductase (EC 1.3.99.1), encoded by SGGB_RS09760.
- Fumarate + 2-Demethylmenaquinol 8 <=> Succinate + 2-Demethylmenaquinone 8 in the cytosol. fumarate reductase (EC 1.3.99.1), encoded by SGGB_RS09760.

rubber biosynthesis
- Isopentenyldiphosphate + Farnesyldiphosphate => PPi + H+ + trans,trans,cis-Geranylgeranyl diphosphate in the cytosol. Farnesyl diphosphate:Isopentenyl diphosphate farnesyl cistransferase (EC 2.5.1.-), encoded by SGGB_RS01425.

glycerol degradation V
- Phosphoenolpyruvate + Glycerone <=> Pyruvate + Glycerone-phosphate in the cytosol. Phosphoenolpyruvate:glycerone phosphotransferase (EC 2.7.1.121), encoded by SGGB_RS05520 or SGGB_RS05520 or SGGB_RS05515 or SGGB_RS05510.

ATP biosynthesis
- ADP [cytosol] + Phosphate [cytosol] + 4 H+ [extracellular space] <=> H2O [cytosol] + ATP [cytosol] + 3 H+ [cytosol]. F(1)-ATPase (EC 3.6.3.14, 7.1.2.2), encoded by SGGB_RS04135 and SGGB_RS04150 and SGGB_RS04155 and SGGB_RS04145 and SGGB_RS04140.

Carbohydrates and related molecules
- H2O + Salicin-6P => D-glucose-6-phosphate + Saligenin in the cytosol. 6-phospho-beta-glucosidase, encoded by SGGB_RS05305 and SGGB_RS08375 and SGGB_RS05210 and SGGB_RS06195 and SGGB_RS02435 and SGGB_RS06275 and SGGB_RS09385.

D-Alanine metabolism
- L-Alanine <=> D-Alanine in the cytosol. alanine racemase (EC 5.1.1.1), encoded by SGGB_RS09545.
- ATP + 2 D-Alanine => ADP + Phosphate + H+ + Ala-Ala in the cytosol. D-AlanineD-Alanine ligase (ADP-forming) (EC 6.3.2.4), no gene assigned.

Glyoxylate and dicarboxylate metabolism
- 4-Hydroxy-2-oxoglutarate <=> Pyruvate + Glyoxalate in the cytosol. 4-hydroxy-2-oxoglutarate glyoxylate-lyase (pyruvate-forming) (EC 4.1.3.16, 4.1.3.42), encoded by SGGB_RS10685.
- H2O + 2-Phosphoglycolate => Phosphate + Glycolate in the cytosol. 2-Phosphoglycolate phosphohydrolase (EC 3.1.3.18), encoded by SGGB_RS11580.

acetoin degradation
- NAD + CoA + ACTN <=> NADH + Acetyl-CoA + H+ + Acetaldehyde in the cytosol. acetyl-CoA:acetoin O-acetyltransferase (EC 2.3.1.190), encoded by SGGB_RS04520 and SGGB_RS04530 and SGGB_RS04515 and SGGB_RS04525.

enterobacterial common antigen biosynthesis
- UDP-N-acetylglucosamine + Undecaprenylphosphate <=> UMP + Undecaprenyl diphospho N-acetyl-glucosamine in the cytosol. UDP-N-acetyl-D-glucosamine:undecaprenyl-phosphate N-acetyl-D-glucosamine phosphotransferase (EC 2.7.8.33), encoded by SGGB_RS01955.

aerobic respiration I (cytochrome c)
- Succinate + Ubiquinone-8 <=> Fumarate + Ubiquinol-8 in the cytosol. fumarate reductase complex (i.e. FRD, involved in anaerobic respiration, repressed in aerobic respiration) (EC 1.3.5.1, 1.3.99.1), encoded by SGGB_RS09760.

Benzoate degradation
- H+ + 4-Carboxymuconolactone => CO2 + 3-oxoadipate-enol-lactone in the cytosol. 4-Carboxymuconolactone carboxy-lyase (EC 4.1.1.44), encoded by SGGB_RS04745 and SGGB_RS04750 and SGGB_RS04710.
- 2-Hydroxymuconate => 4-Oxalocrotonate in the cytosol. 4-oxalocrotonate tautomerase (EC 5.3.2.-, 5.3.2.6), encoded by SGGB_RS05355.

L-methionine salvage from L-homocysteine
- Homocysteine + S-Methyl-L-methionine <=> 2 L-Methionine + H+ in the cytosol. S-methylmethionine homocysteine transmethylase (EC 2.1.1.10), encoded by SGGB_RS06455.

Transport, extracellular
- Phosphate [extracellular space] + 3 Na+ [extracellular space] <=> Phosphate [cytosol] + 3 Na+ [cytosol]. phosphate transport in/out via three Na+ symporter (EC 2.A.58.-.-), encoded by SGGB_RS02345.
- Ca2+ [extracellular space] + H+ [cytosol] => Ca2+ [cytosol] + H+ [extracellular space]. calcium transport in/out via proton antiporter (EC 2.A.19.-.-), no gene assigned.

beta-Alanine metabolism
- L-Aspartate + H+ => CO2 + beta-Alanine in the cytosol. L-aspartate 1-carboxy-lyase (beta-alanine-forming) (EC 4.1.1.11, 4.1.1.15), encoded by SGGB_RS01205.
- ATP + beta-Alanine + Pantoate => PPi + AMP + 2 H+ + PAN in the cytosol. (R)-Pantoate:beta-alanine ligase (AMP-forming) (EC 6.3.2.1), encoded by SGGB_RS01210.

long-chain fatty acid activation
- ATP + CoA + ocdca => PPi + AMP + H+ + strcoa in the cytosol. acyl-coenzyme A ligase (EC 6.2.1.3), encoded by SGGB_RS09725 and SGGB_RS09730.
- ATP + CoA + Myristic acid => PPi + AMP + H+ + Myristoyl-CoA in the cytosol. acyl-coenzyme A ligase (EC 6.2.1.3), encoded by SGGB_RS09725 and SGGB_RS09730.

Methionine and cysteine metabolism
- Succinate + H+ + Cystathionine <=> L-Cysteine + O-Succinyl-L-homoserine in the cytosol. O-Succinyl-L-homoserine succinate-lyase (adding cysteine) (EC 2.5.1.48), encoded by SGGB_RS08980.

Biotin metabolism
- ATP + CO2 + 7-8-Diaminononanoate => ADP + Phosphate + 3 H+ + Dethiobiotin in the cytosol. 7,8-Diaminononanoate:carbon-dioxide cyclo-ligase (EC 6.3.3.3), encoded by SGGB_RS09690.

Carbon fixation pathways in prokaryotes
- Fumarate + FADH2 => FAD + Succinate + H+ in the cytosol. Succinate:(acceptor) oxidoreductase (EC 1.3.99.1), encoded by SGGB_RS09760.

Glycerolipid metabolism
- NAD + Glycerol <=> NADH + H+ + D-Glyceraldehyde in the cytosol. Glycerol:NAD+ oxidoreductase (EC 1.1.1.-, 1.1.1.1, 1.1.1.21), encoded by SGGB_RS01500 and SGGB_RS09775.

Channel-type facilitator
- H+ [extracellular space] + K+ [cytosol] <=> H+ [cytosol] + K+ [extracellular space]. potassium transport out via proton antiport (EC 2.A.37.-.-), encoded by (SGGB_RS09285 and SGGB_RS09120) or (SGGB_RS09290 and SGGB_RS09115).

Styrene degradation
- H2O + Acrylamide => NH3 + Acrylate in the cytosol. AMID5 (EC 3.5.1.4), encoded by SGGB_RS03585.

Nucleotide Metabolism
- AMP + Triphosphate <=> ADP + PPi in the cytosol. adenylate kinase (Inorganic triphosphate), encoded by SGGB_RS00470.

superpathway of histidine, purine, and pyrimidine biosynthesis
- S-Dihydroorotate + Ubiquinone-8 => Orotate + Ubiquinol-8 in the cytosol. (S)-dihydroorotate:quinone oxidoreductase (EC 1.3.3.1, 1.3.5.2), encoded by SGGB_RS05015 and SGGB_RS05020 and SGGB_RS03370.

Transport, Outer Membrane Porin
- K+ [extracellular space] <=> K+ [cytosol]. Potassium uptake (EC 1.A.1.-.-), encoded by SGGB_RS01840.

Tryptophan metabolism
- H2O + Indole-3-acetamide => NH3 + Indoleacetate in the cytosol. Indole-3-acetamide amidohydrolase (EC 3.5.1.4), encoded by SGGB_RS03585.

sedoheptulose bisphosphate bypass
- ATP + Sedoheptulose7-phosphate <=> ADP + H+ + Sedoheptulose 1,7-bisphosphate in the cytosol. ATP:Sedoheptulose 7-phosphate 1-phosphotransferase (EC 2.7.1.11), encoded by SGGB_RS05140.

Transport, periplasmatic
- Phosphoenolpyruvate [cytosol] + CELB [extracellular space] <=> Pyruvate [cytosol] + cellobiose 6-phoshate [cytosol]. cellobiose transport via PEP:Pyr PTS, encoded by (SGGB_RS06245 and SGGB_RS06235 and SGGB_RS01180 and SGGB_RS03130 and SGGB_RS01190) or (SGGB_RS01175 and SGGB_RS06255).

Fatty acid activation
- ATP + CoA + octadecenoate => PPi + AMP + Octadecenoyl-CoA in the cytosol. fatty-acid--CoA ligase (octadecenoate), encoded by SGGB_RS09725 and SGGB_RS09730.

Valine, leucine, and isoleucine metabolism
- NAD + 2-Isopropylmalate => NADH + CO2 + 4MOP in the cytosol. 3-isopropylmalate dehydrogenase, no gene assigned.

Fatty acid synthesis
- 16 NADPH + 15 H+ + Acetoacetyl-ACP + 7 Malonyl-acyl-carrierprotein- => 8 H2O + 16 NADP + 7 CO2 + 7 ACP + Octadecanoyl-ACP in the cytosol. Fatty acid biosynthesis (n-C18:0), no gene assigned.

L-leucine degradation I
- NAD + CoA + 4MOP => NADH + CO2 + Isovaleryl-CoA in the cytosol. 4-methyl-2-oxopentanoate:NAD+ oxidoreductase (CoA-mehtylpropanoylating) (EC 1.2.1.25), no gene assigned.

L-isoleucine degradation I
- NAD + CoA + 3MOP => NADH + CO2 + 2-Methylbutyryl-CoA in the cytosol. (S)-3-methyl-2-oxopentanoate:NAD+ 2-oxidoreductase (CoA-methylbutanoylating) (EC 1.2.1.-, 1.2.1.25), no gene assigned.

Fatty Acid Degradation
- 2 Acetyl-CoA => CoA + Acetoacetyl-CoA in the cytosol. Acetyl-CoA:acetyl-CoA C-acetyltransferase (EC 2.3.1.9), no gene assigned.

L-lysine biosynthesis I
- Pyruvate + L-Aspartate4-semialdehyde => 2 H2O + H+ + Dihydrodipicolinate in the cytosol. L-Aspartate-4-semialdehyde hydro-lyase (adding pyruvate and cyclizing) (EC 4.2.1.52), no gene assigned.

poly(ribitol phosphate) wall teichoic acid biosynthesis I (B. subtilis)
- UDP-N-acetyl-D-mannosamine + Undecaprenyl diphospho N-acetyl-glucosamine => UDP + N-Acetyl-beta-D-mannosaminyl-1,4-N-acetyl-D- glucosaminyldiphosphoundecaprenol in the cytosol. UDP-N-acetyl-D-mannosamine:N-acetyl-beta-D-glucosaminyldiphosphoundecaprenol beta-1,4-N-acetylmannosaminyltransferase (EC 2.4.1.187), no gene assigned.

Teichoic acid biosynthesis
- Isopentenyldiphosphate + all-trans-Hexaprenyl diphosphate => PPi + H+ + all-trans-Heptaprenyl diphosphate in the cytosol. trans-hexaprenyltranstransferase (EC 2.5.1.-, 2.5.1.30), no gene assigned.